Path2Models BMID000000141947: Pentose phosphate pathway
Organism: Nocardiopsis dassonvillei (strain ATCC 23218 / DSM 43111 / IMRU 509 / JCM 7437 / NCTC 10488)
23 reactions and 27 genes.
The model assigns no subsystems; reactions are grouped by the KEGG pathway of their KEGG reaction, so a group may be only a fragment of its pathway. Arrows are two-way because the pipeline did not curate directions.

1. D-fructose-1,6-bisphosphate D-glyceraldehyde-3-phosphate-lyase (glycerone-phosphate-forming) (MNXR2184_i), EC 4.1.2.13
   D-fructofuranose 1,6-bisphosphate(4-) ⇌ D-glyceraldehyde 3-phosphate + glycerone phosphate  (intracellular)
   Genes: Ndas_4633

2. 2-dehydro-3-deoxy-D-gluconate-6-phosphate D-glyceraldehyde-3-phosphate-lyase (MNXR1488_i), EC 4.1.2.-, 4.1.2.14
   pyruvate + D-glyceraldehyde 3-phosphate ⇌ 2-dehydro-3-deoxy-6-phosphonato-D-gluconate(3-)  (intracellular)
   Genes: Ndas_1383 or Ndas_4740

3. ATP:2-dehydro-3-deoxy-D-gluconate 6-phosphotransferase (MNXR1485_i), EC 2.7.1.45
   H(+) + 2-dehydro-3-deoxy-6-phosphonato-D-gluconate(3-) + ADP ⇌ ATP + 2-dehydro-3-deoxy-D-gluconate  (intracellular)
   Genes: Ndas_1382 or Ndas_3279 or Ndas_5491

4. 6-Phospho-D-gluconate hydro-lyase(2-dehydro-3-deoxy-6-phospho-D-gluconate-forming) (MNXR1874_i), EC 4.2.1.12
   H2O + 2-dehydro-3-deoxy-6-phosphonato-D-gluconate(3-) ⇌ 6-phosphonatooxy-D-gluconate  (intracellular)
   Genes: Ndas_4741

5. 6-phospho-D-gluconate:NADP+ 2-oxidoreductase (decarboxylating) (MNXR2793_i), EC 1.1.1.-, 1.1.1.44
   CO(2) + D-ribulose 5-phosphate(2-) + NADPH ⇌ 6-phosphonatooxy-D-gluconate + NADP(+)  (intracellular)
   Genes: Ndas_0003

6. 6-Phospho-D-glucono-1,5-lactone lactonohydrolase (MNXR4190_i), EC 3.1.1.31
   H2O + 6-O-phosphono-D-glucono-1,5-lactone ⇌ H(+) + 6-phosphonatooxy-D-gluconate  (intracellular)
   Genes: Ndas_2978

7. ATP:D-Gluconate 6-phosphotransferase (MNXR2794_i), EC 2.7.1.12
   H(+) + 6-phosphonatooxy-D-gluconate + ADP ⇌ ATP + D-gluconate  (intracellular)
   Genes: Ndas_3640

8. D-glucose-6-phosphate:NADP+ 1-oxidoreductase (MNXR2456_i), EC 1.1.1.49
   H(+) + 6-O-phosphono-D-glucono-1,5-lactone + NADPH ⇌ NADP(+) + beta-D-glucose 6-phosphate(2-)  (intracellular)
   Genes: Ndas_2976 or Ndas_4742

9. alpha-D-Glucose 6-phosphate ketol-isomerase (MNXR6501_i), EC 5.1.3.15, 5.3.1.9
   alpha-D-glucose 6-phosphate(2-) ⇌ beta-D-glucose 6-phosphate(2-)  (intracellular)
   Genes: Ndas_2589

10. 2-deoxy-D-ribose-5-phosphate acetaldehyde-lyase (D-glyceraldehyde-3-phosphate-forming) (MNXR1794_i), EC 4.1.2.4
   D-glyceraldehyde 3-phosphate + acetaldehyde ⇌ 2-deoxy-D-ribofuranose 5-phosphate(2-)  (intracellular)
   Genes: Ndas_3249

11. R02750 (MNXR34453_i), EC 2.7.1.15
   H(+) + 2-deoxy-D-ribofuranose 5-phosphate(2-) + ADP ⇌ ATP + Deoxyribose  (intracellular)
   Genes: Ndas_4158

12. Sedoheptulose-7-phosphate:D-glyceraldehyde-3-phosphate glycolaldehyde transferase (MNXR56324_i), EC 2.2.1.1
   sedoheptulose 7-phosphate(2-) + D-glyceraldehyde 3-phosphate ⇌ D-xylulose 5-phosphate(2-) + D-ribose 5-phosphate  (intracellular)
   Genes: Ndas_2506 or Ndas_2507 or Ndas_2974 or Ndas_4002 or Ndas_4003

13. ATP:D-ribose-5-phosphate diphosphotransferase (MNXR55861_i), EC 2.7.6.1
   H(+) + AMP + 5-phosphoribosyl diphosphate ⇌ ATP + D-ribose 5-phosphate  (intracellular)
   Genes: Ndas_3989

14. ATP:D-ribose 5-phosphotransferase (MNXR57089_i), EC 2.7.1.15
   H(+) + ADP + D-ribose 5-phosphate ⇌ ATP + beta-D-ribose  (intracellular)
   Genes: Ndas_4158

15. D-ribose-5-phosphate aldose-ketose-isomerase (MNXR55894_i), EC 5.3.1.20, 5.3.1.6
   D-ribulose 5-phosphate(2-) ⇌ D-ribose 5-phosphate  (intracellular)
   Genes: Ndas_3408

16. D-Ribulose-5-phosphate 3-epimerase (MNXR4653_i), EC 5.1.3.1
   D-xylulose 5-phosphate(2-) ⇌ D-ribulose 5-phosphate(2-)  (intracellular)
   Genes: Ndas_0858

17. D-Fructose 6-phosphate:D-glyceraldehyde-3-phosphate glycolaldehyde transferase (MNXR35646_i), EC 2.2.1.1
   D-xylulose 5-phosphate(2-) + D-erythrose 4-phosphate(2-) ⇌ D-glyceraldehyde 3-phosphate + beta-D-fructofuranose 6-phosphate(2-)  (intracellular)
   Genes: Ndas_2506 or Ndas_2507 or Ndas_2974 or Ndas_4002 or Ndas_4003

18. sedoheptulose-7-phosphate:D-glyceraldehyde-3-phosphate glyceronetransferase (MNXR35645_i), EC 2.2.1.2
   D-erythrose 4-phosphate(2-) + beta-D-fructofuranose 6-phosphate(2-) ⇌ sedoheptulose 7-phosphate(2-) + D-glyceraldehyde 3-phosphate  (intracellular)
   Genes: Ndas_2975

19. D-Xylulose 5-phosphate D-glyceraldehyde-3-phosphate-lyase (adding phosphate; acetyl-phosphate-forming) (MNXR5894_i), EC 4.1.2.22, 4.1.2.9
   H2O + acetyl phosphate(2-) + D-glyceraldehyde 3-phosphate ⇌ D-xylulose 5-phosphate(2-) + phosphate  (intracellular)
   Genes: Ndas_2196

20. ATP:D-fructose-6-phosphate 1-phosphotransferase (MNXR39694_i), EC 2.7.1.11
   H(+) + D-fructofuranose 1,6-bisphosphate(4-) + ADP ⇌ ATP + beta-D-fructofuranose 6-phosphate(2-)  (intracellular)
   Genes: Ndas_3121 or Ndas_0114

21. D-Fructose-1,6-bisphosphate 1-phosphohydrolase (MNXR39683_i), EC 3.1.3.11
   H2O + D-fructofuranose 1,6-bisphosphate(4-) ⇌ beta-D-fructofuranose 6-phosphate(2-) + phosphate  (intracellular)
   Genes: Ndas_0114 or Ndas_3121

22. alpha-D-Glucose 6-phosphate ketol-isomerase (MNXR35757_i), EC 5.3.1.9
   beta-D-fructofuranose 6-phosphate(2-) ⇌ alpha-D-glucose 6-phosphate(2-)  (intracellular)
   Genes: Ndas_2589

23. ADP:D-fructose-6-phosphate 1-phosphotransferase (MNXR39702_i), EC 2.7.1.146
   H(+) + AMP + D-fructofuranose 1,6-bisphosphate(4-) ⇌ ADP + beta-D-fructofuranose 6-phosphate(2-)  (intracellular)
   Genes: Ndas_0114 or Ndas_3121